Smeli (uditakankananonononono/mega27-02-virtual-cell): Lipid Metabolism
Organism: Sinorhizobium meliloti 1021
5 reactions and 2 genes.
The model file names no subsystems; reactions are grouped by the subsystem or pathway that their identifiers have in BiGG, VMH, KEGG or MetaCyc, so a group may be only a fragment of its pathway.

reaction | equation | compartment | EC | gene rule | PMID
GPDDA1_1: Glycerophosphodiester phosphodiesterase (Glycerophosphocholine) | Sn-Glycero-3-phosphocholine + H2O -> Choline + Glycerol 3-phosphate + H+ | extracellular space | - | SMc02646 | -
GPDDA2_1: Glycerophosphodiester phosphodiesterase (Glycerophosphoethanolamine) | Glycerophosphoglycerol + H2O -> Glycerol 3-phosphate + Glycerol + H+ | extracellular space | - | SMc02646 | -
GPDDA3_1: Glycerophosphodiester phosphodiesterase (Glycerophosphoserine) | Glycerophosphoserine + H2O -> Glycerol 3-phosphate + H+ + L-Serine | extracellular space | - | SMc02646 | -
GPDDA4_1: Glycerophosphodiester phosphodiesterase (Glycerophosphoglycerol) | Glycerophosphoglycerol [extracellular space] + H2O [cytosol] -> Glycerol 3-phosphate [cytosol] + Glycerol [cytosol] + H+ [cytosol] | several | - | SMc02646 | -
GLYK1: Glycerol kinase (reversible) | ATP + Glycerol -> ADP + Glycerol 3-phosphate + H+ | cytosol | - | SM_b21009 | -

Genes: SM_b21009, SMc02646